Transport [c, gm] in Saccharomyces cerevisiae S288C
Subsystem of The Consensus Genome-Scale Metabolic Model of Yeast (hongzhonglu/digital_cell_course), a genome-scale metabolic model of Saccharomyces cerevisiae S288C. It holds 6 reactions.

reaction | equation | compartment | EC | gene rule | PMID
r_3662: H2O transport, cytoplasm-Golgi membrane | H2O [cytoplasm] <-> H2O [Golgi membrane] | several | - | - | -
r_3663: phosphate transport, cytoplasm-Golgi membrane | phosphate [cytoplasm] <-> phosphate [Golgi membrane] | several | - | - | -
r_3664: H+ transport, cytoplasm-Golgi membrane | H+ [cytoplasm] <-> H+ [Golgi membrane] | several | - | - | -
r_3665: carbon dioxide transport, cytoplasm-Golgi membrane | carbon dioxide [cytoplasm] <-> carbon dioxide [Golgi membrane] | several | - | - | -
r_3666: ATP transport, cytoplasm-Golgi membrane | ATP [cytoplasm] <-> ATP [Golgi membrane] | several | - | - | -
r_3667: ADP transport, cytoplasm-Golgi membrane | ADP [cytoplasm] <-> ADP [Golgi membrane] | several | - | - | -